AGORA2 Escherichia coli DEC7C: Others
Organism: Escherichia coli DEC7C
6 reactions and 8 genes.

reaction | equation | compartment | EC | gene rule | PMID
Carnityl-CoA dehydratse | L-Carnitinyl-CoA <-> crotonobetainyl-CoA + H2O | cytosol | 4.2.1.149 | WP_000004404.1 or ECDEC7C_RS23285 | -
2,3-dihydroxybenzoate adenylate synthase | 2,3-Dihydroxybenzoate + ATP + H+ -> (2,3-Dihydroxybenzoyl)adenylate + Diphosphate | cytosol | 2.7.7.58 | ECDEC7C_RS20900 | -
Protein arginine iminohydrolase | L-Arginyl-Protein + H2O + H+ <-> Ammonium + Protein L-citrulline | cytosol | - | ECDEC7C_RS21225 | -
NADPH protein-disulfide oxidoreductase | NADP+ + Protein dithiol <-> H+ + NADPH + Protein disulfide | cytosol | - | ECDEC7C_RS02000 | -
triphosphoribosyl-dephospho-CoA synthase | ATP + Dephospho-CoA + H+ <-> Adenine + 2-(5-triphosphoribosyl)-3-dephospho-CoA | cytosol | - | ECDEC7C_RS10805 or WP_001295473.1 | -
Peptide-methionine thioredoxin-disulfide S-oxidoreductase | H2O + Peptide-L-methionine + Oxidized thioredoxin <-> Peptide-L-methionine (R)-S-oxide + Reduced thioredoxin | cytosol | - | ECDEC7C_RS14520 | -

Genes: WP_000004404.1, ECDEC7C_RS23285, ECDEC7C_RS20900, ECDEC7C_RS21225, ECDEC7C_RS02000, ECDEC7C_RS10805, WP_001295473.1, ECDEC7C_RS14520